# Phenylalanine, tyrosine and tryptophan biosynthesis - Chryseobacterium sp. T16E-39
KEGG pathway chry00400
Organism: Chryseobacterium sp. T16E-39 (Prokaryotes > Bacteria > Bacteroidota > Chryseobacterium)
Derived from the reference map by orthology, which does not show that the pathway is active here.
Class: Metabolism > Amino acid metabolism

Tryptophan biosynthesis, chorismate => tryptophan (module M00023, complete in this genome)
(1) Chorismate => Anthranilate. Chorismate + Ammonia <=> Anthranilate + Pyruvate + H2O (R00985, EC 4.1.3.27). Catalysed by anthranilate synthase component I: CEY12_21870; anthranilate synthase component II: CEY12_21865. Alternatively: Chorismate + L-Glutamine <=> Anthranilate + Pyruvate + L-Glutamate (R00986, EC 4.1.3.27). Catalysed by anthranilate synthase component I: CEY12_21870; anthranilate synthase component II: CEY12_21865.
(2) Anthranilate <=> N-(5-Phospho-D-ribosyl)anthranilate. N-(5-Phospho-D-ribosyl)anthranilate + Diphosphate <=> Anthranilate + 5-Phospho-alpha-D-ribose 1-diphosphate (R01073, EC 2.4.2.18). Catalysed by anthranilate phosphoribosyltransferase: trpD (CEY12_21860).
(3) N-(5-Phospho-D-ribosyl)anthranilate <=> 1-(2-Carboxyphenylamino)-1-deoxy-D-ribulose 5-phosphate (R03509, EC 5.3.1.24). Catalysed by phosphoribosylanthranilate isomerase: CEY12_21850.
(4) 1-(2-Carboxyphenylamino)-1-deoxy-D-ribulose 5-phosphate <=> Indoleglycerol phosphate. 1-(2-Carboxyphenylamino)-1-deoxy-D-ribulose 5-phosphate <=> Indoleglycerol phosphate + CO2 + H2O (R03508, EC 4.1.1.48). Catalysed by indole-3-glycerol phosphate synthase: CEY12_21855.
(5) Indoleglycerol phosphate <=> L-Tryptophan. L-Serine + Indoleglycerol phosphate <=> L-Tryptophan + D-Glyceraldehyde 3-phosphate + H2O (R02722, EC 4.2.1.20). Catalysed by tryptophan synthase alpha chain: CEY12_21830; tryptophan synthase beta chain: trpB (CEY12_21835).

Shikimate pathway, phosphoenolpyruvate + erythrose-4P => chorismate (module M00022, partly present)
(1) Phosphoenolpyruvate + D-Erythrose 4-phosphate => 2-Dehydro-3-deoxy-D-arabino-heptonate 7-phosphate. Reaction R01826. No gene is listed for this step.
(2) 2-Dehydro-3-deoxy-D-arabino-heptonate 7-phosphate => 3-Dehydroquinate. 2-Dehydro-3-deoxy-D-arabino-heptonate 7-phosphate <=> 3-Dehydroquinate + Orthophosphate (R03083, EC 4.2.3.4). Catalysed by 3-dehydroquinate synthase: aroB (CEY12_03100).
(3) 3-Dehydroquinate <=> 3-Dehydroshikimate. 3-Dehydroquinate <=> 3-Dehydroshikimate + H2O (R03084, EC 4.2.1.10). Catalysed by 3-dehydroquinate dehydratase II: CEY12_16250.
(4) 3-Dehydroshikimate <=> Shikimate. Reaction R02413. No gene is listed for this step.
(5) Shikimate => Shikimate 3-phosphate. ATP + Shikimate <=> ADP + Shikimate 3-phosphate (R02412, EC 2.7.1.71). Catalysed by shikimate kinase: CEY12_18720.
(6) Shikimate 3-phosphate <=> 5-O-(1-Carboxyvinyl)-3-phosphoshikimate. Phosphoenolpyruvate + Shikimate 3-phosphate <=> Orthophosphate + 5-O-(1-Carboxyvinyl)-3-phosphoshikimate (R03460, EC 2.5.1.19). Catalysed by 3-phosphoshikimate 1-carboxyvinyltransferase: CEY12_12510.
(7) 5-O-(1-Carboxyvinyl)-3-phosphoshikimate => Chorismate. 5-O-(1-Carboxyvinyl)-3-phosphoshikimate <=> Chorismate + Orthophosphate (R01714, EC 4.2.3.5). Catalysed by chorismate synthase: CEY12_10800.

Phenylalanine biosynthesis, chorismate => phenylpyruvate => phenylalanine (module M00024, partly present)
(1) Chorismate <=> Prephenate (R01715, EC 5.4.99.5). Catalysed by chorismate mutase: CEY12_01935.
(2) Prephenate => Phenylpyruvate. Prephenate <=> Phenylpyruvate + H2O + CO2 (R01373, EC 4.2.1.51). Catalysed by prephenate dehydratase: CEY12_22155.
(3) Phenylpyruvate <=> L-Phenylalanine. L-Phenylalanine + 2-Oxoglutarate <=> Phenylpyruvate + L-Glutamate (R00694, EC 2.6.1.1, 2.6.1.9). Catalysed by aspartate aminotransferase: CEY12_10485, CEY12_04675, CEY12_02095; histidinol-phosphate aminotransferase: hisC (CEY12_02900).

Tyrosine biosynthesis, chorismate => HPP => tyrosine (module M00025, partly present)
(1) Chorismate <=> Prephenate. Reaction R01715 (CEY12_01935), as in step 1 of module M00024.
(2) Prephenate <=> 3-(4-Hydroxyphenyl)pyruvate. Prephenate + NAD+ <=> 3-(4-Hydroxyphenyl)pyruvate + CO2 + NADH + H+ (R01728, EC 1.3.1.12). Catalysed by prephenate dehydrogenase: CEY12_20945.
(3) 3-(4-Hydroxyphenyl)pyruvate <=> L-Tyrosine. L-Tyrosine + 2-Oxoglutarate <=> 3-(4-Hydroxyphenyl)pyruvate + L-Glutamate (R00734, EC 2.6.1.1, 2.6.1.9). Catalysed by aspartate aminotransferase: CEY12_10485, CEY12_04675, CEY12_02095; histidinol-phosphate aminotransferase: hisC.

Further reactions
  L-Arogenate => L-Phenylalanine. L-Arogenate <=> L-Phenylalanine + H2O + CO2 (R00691, EC 4.2.1.51). Catalysed by prephenate dehydratase: CEY12_22155.
  Indoleglycerol phosphate <=> Indole. Indoleglycerol phosphate <=> Indole + D-Glyceraldehyde 3-phosphate (R02340, EC 4.2.1.20). Catalysed by tryptophan synthase alpha chain: CEY12_21830; tryptophan synthase beta chain: trpB.
  Indole => L-Tryptophan. L-Serine + Indole <=> L-Tryptophan + H2O (R00674, EC 4.2.1.20). Catalysed by tryptophan synthase alpha chain: CEY12_21830; tryptophan synthase beta chain: trpB.

Modules complete in this genome
  Tryptophan biosynthesis, chorismate => tryptophan (M00023)
